Pathway: Quorum sensing - Bacillus subtilis PY79
KEGG pathway bsp02024
Organism: Bacillus subtilis PY79 (Prokaryotes > Bacteria > Bacilli > Bacillus)
The steps and any description are KEGG's general ones. This genome's genes are matched to them by orthology.
Only part of this genome's gene assignments is listed here.
Class: Cellular Processes > Cellular community - prokaryotes

Interactions and regulation (reference wiring, genes placed by orthology)
  U712_15235 [luxS] is linked to R-THMF (relation type not given).
  U712_15790 [comX] is linked to U712_15785 [comP] via ComX pheromone.
  U712_15785 [comP] activates U712_15780 [comA] by phosphorylation.
  U712_15780 [comA] induces expression of U712_01805 [srfAA] and U712_01815 [srfAC].
  U712_12650 [phrE] is linked to U712_12645 [rapE] via PhrC pentapeptide/PhrF pentapeptide/PhrK pentapeptide.
  U712_12645 [rapE] inhibits U712_18705 [spo0F] by dephosphorylation.
  U712_18705 [spo0F] activates U712_11815 [spo0A] by phosphorylation.
  U712_09970 [rapK] inhibits U712_15780 [comA].
  U712_13760 [spo0B] activates U712_11815 [spo0A] by phosphorylation.

Genes
  U712_02945: Mannan endo-1,4-beta-mannosidase [K01218; EC 3.2.1.78]
  U712_01140: Extracellular metalloprotease [K01318; EC 3.4.21.19]
  U712_10995: Anthranilate synthase component 1 [K01657; EC 4.1.3.27]
  U712_03835: Pectate lyase [K01728; EC 4.2.2.2]
  U712_05235: Long-chain-fatty-acid--CoA ligase [K01897; EC 6.2.1.3]
  U712_14120: Long-chain-fatty-acid--CoA ligase [K01897; EC 6.2.1.3]
  U712_06785: Putative oligopeptide transport ATP-binding protein YkfD [K02032]
  U712_15790: Hypothetical Protein [K02253]
  U712_18705: Sporulation initiation phosphotransferase F [K02490]
  U712_17695: Protein translocase subunit secA [K03070; EC 7.4.2.8]
  U712_00520: Preprotein translocase subunit secE [K03073]
  U712_16835: putative protein-export membrane protein secG [K03075]
  U712_08400: Signal recognition particle protein [K03106; EC 3.6.5.4]
  U712_12650: phosphatase RapE regulator [K06354]
  U712_12645: response regulator aspartate phosphatase E [K06363; EC 3.1.-.-]
  U712_09970: response regulator aspartate phosphatase K [K06369; EC 3.1.-.-]
  U712_13760: Sporulation initiation phosphotransferase B [K06375; EC 2.7.-.-]
  U712_15235: S-ribosylhomocysteine lyase [K07173; EC 4.4.1.21]
  U712_15785: Sensor histidine kinase ComP [K07680; EC 2.7.13.3]
  U712_15780: Transcriptional regulatory protein ComA [K07691]
  U712_17795: Transcriptional regulatory protein degU [K07692]
  U712_11815: Stage 0 sporulation protein A [K07699]
  U712_11310: Riboflavin biosynthesis protein RibD [K11752; EC 3.5.4.26, 1.1.1.193]
  U712_13610: Protein translocase subunit SecDF [K12257]
  U712_01805: Surfactin synthase subunit 1 [K15654]
  U712_01815: Surfactin synthase subunit 3 [K15656]
